A KEGG organism pathway
Organism: Methylovorus sp. MP688 (Prokaryotes > Bacteria > Betaproteobacteria > Methylovorus) (part 4 of 6)
Derived from the reference map by orthology, which does not show that the pathway is active here.

[Reaction sequence 55 (genes listed for only part of it)]
2. Pyruvate <=> Phosphoenolpyruvate. ATP + Pyruvate + H2O <=> AMP + Phosphoenolpyruvate + Orthophosphate (R00199, EC 2.7.9.2). Catalysed by pyruvate, water dikinase: ppsA (MPQ_2170).
3. Phosphoenolpyruvate <=> Oxaloacetate. Orthophosphate + Oxaloacetate <=> H2O + Phosphoenolpyruvate + CO2 (R00345, EC 4.1.1.31). Catalysed by phosphoenolpyruvate carboxylase: ppc (MPQ_1509).
* Alternative to steps 2-3: Pyruvate <=> Oxaloacetate. ATP + Pyruvate + HCO3- <=> ADP + Orthophosphate + Oxaloacetate (R00344, EC 6.4.1.1). Catalysed by pyruvate carboxylase subunit A: MPQ_1465; pyruvate carboxylase subunit B: MPQ_1466.
4. Oxaloacetate <=> (S)-Malate. Reaction R00342. No gene is listed for this step.
5. (S)-Malate <=> Fumarate. Reaction R01082 (ttdA), as in step 9 of reaction sequence 48.
6. Fumarate <=> Succinate. Reaction R02164 or R00402. No gene is listed for this step.
7. Succinate <=> Succinyl-CoA. Reaction R00405 (sucD, sucC), as in step 7 of reaction sequence 48.
8. Succinyl-CoA <=> 2-Oxoglutarate. Reaction R01197. No gene is listed for this step.
9. 2-Oxoglutarate <=> Isocitrate. Reaction R00267 (icd), as in step 3 of reaction sequence 15.
10. Isocitrate <=> cis-Aconitate. Reaction R01900 (acnB), as in step 2 of reaction sequence 15.
11. cis-Aconitate <=> Citrate. Reaction R01325 (acnB), as in step 2 of reaction sequence 15.
12. Citrate <=> (3S)-Citryl-CoA. Reaction R01322. No gene is listed for this step.
13. (3S)-Citryl-CoA <=> Oxaloacetate + Acetyl-CoA. Reaction R00354. No gene is listed for this step.

[Reaction sequence 56]
1. L-Glutamine <=> Carbamoyl phosphate. 2 ATP + L-Glutamine + HCO3- + H2O <=> 2 ADP + Orthophosphate + L-Glutamate + Carbamoyl phosphate (R00575, EC 6.3.5.5). Catalysed by carbamoyl-phosphate synthase large subunit: carB (MPQ_1888); carbamoyl-phosphate synthase small subunit: carA (MPQ_1889).
2. Carbamoyl phosphate <=> N-Carbamoyl-L-aspartate. Carbamoyl phosphate + L-Aspartate <=> Orthophosphate + N-Carbamoyl-L-aspartate (R01397, EC 2.1.3.2). Catalysed by aspartate carbamoyltransferase catalytic subunit: pyrB (MPQ_0653).
3. N-Carbamoyl-L-aspartate <=> (S)-Dihydroorotate. (S)-Dihydroorotate + H2O <=> N-Carbamoyl-L-aspartate (R01993, EC 3.5.2.3). Catalysed by dihydroorotase: pyrC (MPQ_0652), MPQ_2267.
4. (S)-Dihydroorotate <=> Orotate. (S)-Dihydroorotate + Quinone <=> Orotate + Hydroquinone (R01868, EC 1.3.5.2). Catalysed by dihydroorotate dehydrogenase: pyrD (MPQ_2194).
5. Orotate + 5-Phospho-alpha-D-ribose 1-diphosphate <=> Orotidine 5'-phosphate. Orotidine 5'-phosphate + Diphosphate <=> Orotate + 5-Phospho-alpha-D-ribose 1-diphosphate (R01870, EC 2.4.2.10). Catalysed by orotate phosphoribosyltransferase: pyrE (MPQ_2476).
6. Orotidine 5'-phosphate <=> UMP. Orotidine 5'-phosphate <=> UMP + CO2 (R00965, EC 4.1.1.23). Catalysed by orotidine-5'-phosphate decarboxylase: pyrF (MPQ_1156).

[Reaction sequence 57 (genes listed for only part of it)]
1. Sulfur-carrier protein <=> Adenylyl-[sulfur-carrier protein]. Reaction R07459. No gene is listed for this step.
2. Adenylyl-[sulfur-carrier protein] <=> Thiocarboxy-[sulfur-carrier protein]. Reaction R07461. No gene is listed for this step.
3. New starting compound: Glycine <=> Iminoglycine. Glycine + Oxygen <=> Iminoglycine + Hydrogen peroxide (R07463, EC 1.4.3.19). Catalysed by glycine oxidase: dadA (MPQ_0220).
4. 1-Deoxy-D-xylulose 5-phosphate + Iminoglycine + Thiocarboxy-[sulfur-carrier protein] <=> 2-[(2R,5Z)-2-Carboxy-4-methylthiazol-5(2H)-ylidene]ethyl phosphate. 1-Deoxy-D-xylulose 5-phosphate + Iminoglycine + Thiocarboxy-[sulfur-carrier protein] <=> 2-[(2R,5Z)-2-Carboxy-4-methylthiazol-5(2H)-ylidene]ethyl phosphate + Sulfur-carrier protein + 2 H2O (R10247, EC 2.8.1.10). Catalysed by thiazole synthase: thiG (MPQ_2724).
5. 2-[(2R,5Z)-2-Carboxy-4-methylthiazol-5(2H)-ylidene]ethyl phosphate <=> 2-(2-Carboxy-4-methylthiazol-5-yl)ethyl phosphate. Reaction R09977. No gene is listed for this step.
6. New starting compound: Aminoimidazole ribotide <=> 4-Amino-2-methyl-5-(phosphooxymethyl)pyrimidine. Aminoimidazole ribotide + S-Adenosyl-L-methionine <=> 4-Amino-2-methyl-5-(phosphooxymethyl)pyrimidine + 5'-Deoxyadenosine + L-Methionine + Formate + CO (R03472, EC 4.1.99.17). Catalysed by phosphomethylpyrimidine synthase: thiC (MPQ_2555).
7. 4-Amino-2-methyl-5-(phosphooxymethyl)pyrimidine <=> 4-Amino-5-hydroxymethyl-2-methylpyrimidine diphosphate. ATP + 4-Amino-2-methyl-5-(phosphooxymethyl)pyrimidine <=> ADP + 4-Amino-5-hydroxymethyl-2-methylpyrimidine diphosphate (R04509, EC 2.7.4.7). Catalysed by hydroxymethylpyrimidine/phosphomethylpyrimidine kinase: thiD (MPQ_1366), MPQ_2743.
8. 4-Amino-5-hydroxymethyl-2-methylpyrimidine diphosphate + 2-(2-Carboxy-4-methylthiazol-5-yl)ethyl phosphate <=> Thiamin monophosphate. 4-Amino-5-hydroxymethyl-2-methylpyrimidine diphosphate + 2-(2-Carboxy-4-methylthiazol-5-yl)ethyl phosphate <=> Thiamin monophosphate + Diphosphate + CO2 (R10712, EC 2.5.1.3). Catalysed by thiamine-phosphate pyrophosphorylase: MPQ_2744.
9. Thiamin monophosphate <=> Thiamin diphosphate. ATP + Thiamin monophosphate <=> ADP + Thiamin diphosphate (R00617, EC 2.7.4.16). Catalysed by thiamine-monophosphate kinase: thiL (MPQ_2134).

[Reaction sequence 58 (genes listed for only part of it)]
1. L-Valine <=> 3-Methyl-2-oxobutanoic acid. Reaction R01214 (MPQ_2095), as in step 5 of reaction sequence 4.
2. 3-Methyl-2-oxobutanoic acid <=> 2-Dehydropantoate. 5,10-Methylenetetrahydrofolate + 3-Methyl-2-oxobutanoic acid + H2O <=> Tetrahydrofolate + 2-Dehydropantoate (R01226, EC 2.1.2.11). Catalysed by 3-methyl-2-oxobutanoate hydroxymethyltransferase: panB (MPQ_2118).
3. 2-Dehydropantoate <=> (R)-Pantoate. Reaction R02472. No gene is listed for this step.
4. New starting compound: L-Aspartate <=> beta-Alanine. L-Aspartate <=> beta-Alanine + CO2 (R00489, EC 4.1.1.11). Catalysed by aspartate 1-decarboxylase: panD (MPQ_2121).
5. (R)-Pantoate + beta-Alanine <=> Pantothenate. ATP + (R)-Pantoate + beta-Alanine <=> AMP + Diphosphate + Pantothenate (R02473, EC 6.3.2.1). Catalysed by pantoate--beta-alanine ligase: panC (MPQ_2119).

[Reaction sequence 59 (genes listed for only part of it)]
1. D-Erythrose 4-phosphate <=> 4-Phospho-D-erythronate. Reaction R01825. No gene is listed for this step.
2. 4-Phospho-D-erythronate <=> 2-Oxo-3-hydroxy-4-phosphobutanoate. Reaction R04210. No gene is listed for this step.
3. 2-Oxo-3-hydroxy-4-phosphobutanoate <=> O-Phospho-4-hydroxy-L-threonine. O-Phospho-4-hydroxy-L-threonine + 2-Oxoglutarate <=> 2-Oxo-3-hydroxy-4-phosphobutanoate + L-Glutamate (R05085, EC 2.6.1.52). Catalysed by phosphoserine aminotransferase: serC (MPQ_1599).
4. O-Phospho-4-hydroxy-L-threonine <=> 2-Amino-3-oxo-4-phosphonooxybutyrate. O-Phospho-4-hydroxy-L-threonine + NAD+ <=> 2-Amino-3-oxo-4-phosphonooxybutyrate + NADH + H+ (R05681, EC 1.1.1.262). Catalysed by 4-hydroxythreonine-4-phosphate dehydrogenase: pdxA (MPQ_0602).
5. 2-Amino-3-oxo-4-phosphonooxybutyrate <=> 3-Amino-2-oxopropyl phosphate. 2-Amino-3-oxo-4-phosphonooxybutyrate <=> 3-Amino-2-oxopropyl phosphate + CO2 (R07406, EC 1.1.1.262). Catalysed by 4-hydroxythreonine-4-phosphate dehydrogenase: pdxA.
6. 3-Amino-2-oxopropyl phosphate <=> Pyridoxine phosphate. 3-Amino-2-oxopropyl phosphate + 1-Deoxy-D-xylulose 5-phosphate <=> Pyridoxine phosphate + Orthophosphate + 2 H2O (R05838, EC 2.6.99.2). Catalysed by pyridoxine 5-phosphate synthase: pdxJ (MPQ_1780).
7. Pyridoxine phosphate <=> Pyridoxal phosphate. Reaction R00278. No gene is listed for this step.

[Reaction sequence 60 (genes listed for only part of it)]
1. Betaine <=> N,N-Dimethylglycine. Reaction R13016. No gene is listed for this step.
2. N,N-Dimethylglycine <=> Sarcosine. Reaction R01564 or R01565 or R13028. No gene is listed for this step.
3. Sarcosine <=> Glycine. Sarcosine + H2O + Oxygen <=> Glycine + Formaldehyde + Hydrogen peroxide (R00610, EC 1.5.3.1). Catalysed by sarcosine oxidase, subunit alpha: MPQ_2367; sarcosine oxidase, subunit beta: MPQ_2369; sarcosine oxidase, subunit delta: soxD (MPQ_2368); sarcosine oxidase, subunit gamma: gcvT (MPQ_2366). Alternatively: Sarcosine + Tetrahydrofolate + Oxygen <=> Glycine + 5,10-Methylenetetrahydrofolate + Hydrogen peroxide (R12967, EC 1.5.3.24). Catalysed by sarcosine oxidase, subunit alpha: MPQ_2367; sarcosine oxidase, subunit beta: MPQ_2369; sarcosine oxidase, subunit delta: soxD; sarcosine oxidase, subunit gamma: gcvT.
4. Glycine <=> L-Serine. Reaction R00945 (glyA), as in step 1 of reaction sequence 32.
5. L-Serine <=> Pyruvate. L-Serine <=> Pyruvate + Ammonia (R00220, EC 4.3.1.19). Catalysed by threonine dehydratase: ilvA (MPQ_0174).

[Reaction sequence 61 (genes listed for only part of it)]
1. AMP <=> IMP. Reaction R00181. No gene is listed for this step.
2. IMP <=> Inosine. IMP + H2O <=> Inosine + Orthophosphate (R01126, EC 3.1.3.5). Catalysed by 5'/3'-nucleotidase: surE (MPQ_1027).
3. From the substrate of step 1: AMP <=> Adenosine. AMP + H2O <=> Adenosine + Orthophosphate (R00183, EC 3.1.3.5). Catalysed by 5'/3'-nucleotidase: surE.
4. Adenosine <=> Inosine. Adenosine + H2O <=> Inosine + Ammonia (R01560, EC 3.5.4.4). Catalysed by purine-nucleoside/S-methyl-5'-thioadenosine phosphorylase / adenosine deaminase: MPQ_1706.
5. Inosine <=> Hypoxanthine. Inosine + Orthophosphate <=> Hypoxanthine + alpha-D-Ribose 1-phosphate (R01863, EC 2.4.2.1). Catalysed by purine-nucleoside/S-methyl-5'-thioadenosine phosphorylase / adenosine deaminase: MPQ_1706; purine/pyrimidine-nucleoside phosphorylase: MPQ_1622.
6. Hypoxanthine <=> Xanthine. Reaction R01768 or R01769. No gene is listed for this step.
7. Xanthine <=> Urate. Reaction R02103 or R02107. No gene is listed for this step.

[Reaction sequence 62 (genes listed for only part of it)]
1. D-Glyceraldehyde 3-phosphate <=> (5-Formylfuran-3-yl)methyl phosphate. (5-Formylfuran-3-yl)methyl phosphate + Orthophosphate + 2 H2O <=> 2 D-Glyceraldehyde 3-phosphate (R10935, EC 4.2.3.153). Catalysed by (5-formylfuran-3-yl)methyl phosphate synthase: MPQ_1682.
2. (5-Formylfuran-3-yl)methyl phosphate <=> [5-(Aminomethyl)furan-3-yl]methyl phosphate. Reaction R11038. No gene is listed for this step.
3. [5-(Aminomethyl)furan-3-yl]methyl phosphate <=> [5-(Aminomethyl)furan-3-yl]methyl diphosphate. [5-(Aminomethyl)furan-3-yl]methyl phosphate + ATP <=> [5-(Aminomethyl)furan-3-yl]methyl diphosphate + ADP (R11039, EC 2.7.4.31). Catalysed by 5-(aminomethyl)-3-furanmethanol phosphate kinase: MPQ_1553.
4. New starting compound: L-Tyrosine <=> Tyramine. Reaction R00736. No gene is listed for this step.
5. Tyramine <=> gamma-Glutamyltyramine. ATP + Tyramine + L-Glutamate <=> ADP + Orthophosphate + gamma-Glutamyltyramine (R10902, EC 6.3.4.24). Catalysed by tyramine---L-glutamate ligase: MPQ_1556.
6. [5-(Aminomethyl)furan-3-yl]methyl diphosphate + gamma-Glutamyltyramine <=> (4-{4-[2-(gamma-L-Glutamylamino)ethyl]phenoxymethyl}furan-2-yl)methanamine. [5-(Aminomethyl)furan-3-yl]methyl diphosphate + gamma-Glutamyltyramine <=> (4-{4-[2-(gamma-L-Glutamylamino)ethyl]phenoxymethyl}furan-2-yl)methanamine + Diphosphate (R11040, EC 2.5.1.131). Catalysed by (4-(4-[2-(gamma-L-glutamylamino)ethyl]phenoxymethyl)furan-2-yl)methanamine synthase: MPQ_1555.

[Reaction sequence 63]
1. Chorismate <=> Prephenate (R01715, EC 5.4.99.5). Catalysed by chorismate mutase / prephenate dehydratase: pheA (MPQ_1598).
2. Prephenate <=> 3-(4-Hydroxyphenyl)pyruvate. Prephenate + NAD+ <=> 3-(4-Hydroxyphenyl)pyruvate + CO2 + NADH + H+ (R01728, EC 1.3.1.12). Catalysed by prephenate dehydrogenase: tyrA (MPQ_1164).
3. 3-(4-Hydroxyphenyl)pyruvate <=> L-Tyrosine. L-Tyrosine + 2-Oxoglutarate <=> 3-(4-Hydroxyphenyl)pyruvate + L-Glutamate (R00734, EC 2.6.1.1, 2.6.1.9). Catalysed by aspartate aminotransferase: MPQ_1336; histidinol-phosphate aminotransferase: MPQ_0280, MPQ_1596.

[Reaction sequence 64 (genes listed for only part of it)]
1. L-Methionine <=> S-Adenosyl-L-methionine. Orthophosphate + Diphosphate + S-Adenosyl-L-methionine <=> ATP + L-Methionine + H2O (R00177, EC 2.5.1.6). Catalysed by S-adenosylmethionine synthetase: metK (MPQ_0187).
2. S-Adenosyl-L-methionine <=> S-Adenosyl-L-homocysteine. S-Adenosyl-L-methionine + DNA cytosine <=> S-Adenosyl-L-homocysteine + 5-Methylcytosine in DNA (R04858, EC 2.1.1.37). Catalysed by DNA (cytosine-5)-methyltransferase 1: dcm (MPQ_2040).
3. S-Adenosyl-L-homocysteine <=> L-Homocysteine. S-Adenosyl-L-homocysteine + H2O <=> Adenosine + L-Homocysteine (R00192, EC 3.13.2.1). Catalysed by adenosylhomocysteinase: sam1 (MPQ_0189).
4. L-Serine + L-Homocysteine <=> L-Cystathionine. Reaction R01290. No gene is listed for this step.

[Reaction sequence 65 (genes listed for only part of it)]
1. Pyruvate <=> (R)-2-Methylmalate. Reaction R07399. No gene is listed for this step.
2. (R)-2-Methylmalate <=> 2-Methylmaleate. (R)-2-Methylmalate <=> 2-Methylmaleate + H2O (R03896, EC 4.2.1.35). Catalysed by 3-isopropylmalate/(R)-2-methylmalate dehydratase large subunit: leuC; 3-isopropylmalate/(R)-2-methylmalate dehydratase small subunit: leuD.
3. 2-Methylmaleate <=> D-erythro-3-Methylmalate. 2-Methylmaleate + H2O <=> D-erythro-3-Methylmalate (R03898, EC 4.2.1.35). Catalysed by 3-isopropylmalate/(R)-2-methylmalate dehydratase large subunit: leuC; 3-isopropylmalate/(R)-2-methylmalate dehydratase small subunit: leuD.
4. D-erythro-3-Methylmalate <=> 2-Oxobutanoate. 2-Oxobutanoate + CO2 + NADH + H+ <=> D-erythro-3-Methylmalate + NAD+ (R00994, EC 1.1.1.85). Catalysed by 3-isopropylmalate dehydrogenase: leuB.

[Reaction sequence 66 (genes listed for only part of it)]
1. Glycine + Lipoylprotein <=> [Protein]-S8-aminomethyldihydrolipoyllysine + CO2. Reaction R03425. No gene is listed for this step.
2. [Protein]-S8-aminomethyldihydrolipoyllysine + Tetrahydrofolate <=> Dihydrolipoylprotein + 5,10-Methylenetetrahydrofolate + Ammonia (R04125, EC 2.1.2.10). Catalysed by glycine cleavage system T protein (aminomethyltransferase): MPQ_2414.
3. Dihydrolipoylprotein <=> Lipoylprotein. Dihydrolipoylprotein + NAD+ <=> Lipoylprotein + NADH + H+ (R03815, EC 1.8.1.4). Catalysed by dihydrolipoyl dehydrogenase: lpd.
4. From the substrate of step 2: Glycine + Tetrahydrofolate <=> Ammonia + 5,10-Methylenetetrahydrofolate. Glycine + Tetrahydrofolate + NAD+ <=> 5,10-Methylenetetrahydrofolate + Ammonia + CO2 + NADH + H+ (R01221, EC 1.4.1.27). Catalysed by dihydrolipoyl dehydrogenase: lpd; glycine cleavage system T protein (aminomethyltransferase): MPQ_2414; glycine cleavage system H protein: gcvH (MPQ_0254).

[Reaction sequence 67 (genes listed for only part of it)]
1. 5-(2-Hydroxyethyl)-4-methylthiazole <=> 4-Methyl-5-(2-phosphooxyethyl)thiazole. Reaction R04448. No gene is listed for this step.
2. New starting compound: 4-Amino-5-hydroxymethyl-2-methylpyrimidine <=> 4-Amino-2-methyl-5-(phosphooxymethyl)pyrimidine. ATP + 4-Amino-5-hydroxymethyl-2-methylpyrimidine <=> ADP + 4-Amino-2-methyl-5-(phosphooxymethyl)pyrimidine (R03471, EC 2.7.1.49). Catalysed by hydroxymethylpyrimidine/phosphomethylpyrimidine kinase: thiD, MPQ_2743.
3. 4-Amino-2-methyl-5-(phosphooxymethyl)pyrimidine <=> 4-Amino-5-hydroxymethyl-2-methylpyrimidine diphosphate. Reaction R04509 (thiD, MPQ_2743), as in step 7 of reaction sequence 57.
4. 4-Amino-5-hydroxymethyl-2-methylpyrimidine diphosphate + 4-Methyl-5-(2-phosphooxyethyl)thiazole <=> Thiamin monophosphate. 4-Amino-5-hydroxymethyl-2-methylpyrimidine diphosphate + 4-Methyl-5-(2-phosphooxyethyl)thiazole <=> Diphosphate + Thiamin monophosphate (R03223, EC 2.5.1.3). Catalysed by thiamine-phosphate pyrophosphorylase: MPQ_2744.

[Reaction sequence 68 (genes listed for only part of it)]
1. 3-Phospho-D-glycerate <=> 3-Phosphonooxypyruvate. Reaction R01513. No gene is listed for this step.
2. 3-Phosphonooxypyruvate <=> O-Phospho-L-serine. O-Phospho-L-serine + 2-Oxoglutarate <=> 3-Phosphonooxypyruvate + L-Glutamate (R04173, EC 2.6.1.52). Catalysed by phosphoserine aminotransferase: serC.
3. O-Phospho-L-serine <=> L-Serine. O-Phospho-L-serine + H2O <=> L-Serine + Orthophosphate (R00582, EC 3.1.3.3). Catalysed by phosphoserine phosphatase: serB (MPQ_0943).

[Reaction sequence 69 (genes listed for only part of it)]
1. Dimethylallyl diphosphate + Isopentenyl diphosphate <=> Geranyl diphosphate. Dimethylallyl diphosphate + Isopentenyl diphosphate <=> Diphosphate + Geranyl diphosphate (R01658, EC 2.5.1.1). Catalysed by farnesyl diphosphate synthase: MPQ_0623.
2. Geranyl diphosphate + Isopentenyl diphosphate <=> trans,trans-Farnesyl diphosphate. Geranyl diphosphate + Isopentenyl diphosphate <=> Diphosphate + trans,trans-Farnesyl diphosphate (R02003, EC 2.5.1.10). Catalysed by farnesyl diphosphate synthase: MPQ_0623.
3. trans,trans-Farnesyl diphosphate + Isopentenyl diphosphate <=> Geranylgeranyl diphosphate. Reaction R02061. No gene is listed for this step.

[Reaction sequence 70 (genes listed for only part of it)]
1. L-Arginine <=> Agmatine. L-Arginine <=> Agmatine + CO2 (R00566, EC 4.1.1.19). Catalysed by arginine decarboxylase: ldcC (MPQ_0924).
2. Agmatine <=> Putrescine. Reaction R01157. No gene is listed for this step.
3. New starting compound: S-Adenosyl-L-methionine <=> S-Adenosylmethioninamine. Reaction R00178. No gene is listed for this step.
4. S-Adenosylmethioninamine + Putrescine <=> Spermidine. S-Adenosylmethioninamine + Putrescine <=> 5'-Methylthioadenosine + Spermidine (R01920, EC 2.5.1.16). Catalysed by spermidine synthase: speE (MPQ_0930).

[Reaction sequence 71]
1. Starch <=> D-Glucose 1-phosphate. Starch + Orthophosphate <=> Amylose + D-Glucose 1-phosphate (R02111, EC 2.4.1.1). Catalysed by glycogen phosphorylase: glgP (MPQ_1765); 4-alpha-glucanotransferase: MPQ_1348.
2. D-Glucose 1-phosphate <=> D-Glucose 6-phosphate (R08639, EC 5.4.2.2). Catalysed by phosphoglucomutase: pgm; phosphomannomutase / phosphoglucomutase: MPQ_0867.

[Reaction sequence 72 (genes listed for only part of it)]
1. GMP <=> Guanosine. GMP + H2O <=> Guanosine + Orthophosphate (R01227, EC 3.1.3.5). Catalysed by 5'/3'-nucleotidase: surE.
2. Guanosine <=> Guanine. Guanosine + Orthophosphate <=> Guanine + alpha-D-Ribose 1-phosphate (R02147, EC 2.4.2.1). Catalysed by purine-nucleoside/S-methyl-5'-thioadenosine phosphorylase / adenosine deaminase: MPQ_1706; purine/pyrimidine-nucleoside phosphorylase: MPQ_1622.
3. Guanine <=> Xanthine. Reaction R01676. No gene is listed for this step.
4. Xanthine <=> Urate. Reaction R02103 or R02107. No gene is listed for this step.

[Reaction sequence 73 (genes listed for only part of it)]
1. Sedoheptulose 7-phosphate <=> D-glycero-alpha-D-manno-Heptose 7-phosphate (R09769, EC 5.3.1.28). Catalysed by D-sedoheptulose 7-phosphate isomerase: gmhA, MPQ_2271.
2. D-glycero-alpha-D-manno-Heptose 7-phosphate <=> D-glycero-alpha-D-manno-Heptose 1,7-bisphosphate. Reaction R09770. No gene is listed for this step.
3. D-glycero-alpha-D-manno-Heptose 1,7-bisphosphate <=> D-glycero-alpha-D-manno-Heptose 1-phosphate. D-glycero-alpha-D-manno-Heptose 1,7-bisphosphate + H2O <=> D-glycero-alpha-D-manno-Heptose 1-phosphate + Orthophosphate (R09771, EC 3.1.3.83). Catalysed by D-glycero-D-manno-heptose 1,7-bisphosphate phosphatase: MPQ_2079.
4. D-glycero-alpha-D-manno-Heptose 1-phosphate <=> GDP-D-glycero-alpha-D-manno-heptose. Reaction R09772. No gene is listed for this step.

[Reaction sequence 74 (genes listed for only part of it)]
1. UDP-N-acetyl-alpha-D-glucosamine <=> UDP-2-acetamido-4-dehydro-2,6-dideoxyglucose. Reaction R10266. No gene is listed for this step.
2. UDP-2-acetamido-4-dehydro-2,6-dideoxyglucose <=> UDP-2-acetamido-2,6-dideoxy-alpha-D-glucose. UDP-2-acetamido-4-dehydro-2,6-dideoxyglucose + NADPH + H+ <=> UDP-2-acetamido-2,6-dideoxy-alpha-D-glucose + NADP+ (R12556, EC 1.1.1.426). Catalysed by UDP-N-acetyl-alpha-D-quinovosamine dehydrogenase: wcaG (MPQ_0106). Alternatively: UDP-2-acetamido-4-dehydro-2,6-dideoxyglucose + NADH + H+ <=> UDP-2-acetamido-2,6-dideoxy-alpha-D-glucose + NAD+ (R12760, EC 1.1.1.426). Catalysed by UDP-N-acetyl-alpha-D-quinovosamine dehydrogenase: wcaG.

[Further reactions]
* 2-Hydroxymuconate <=> gamma-Oxalocrotonate (R03966, EC 5.3.2.6). Catalysed by 4-oxalocrotonate tautomerase: MPQ_1047.
* 2-Hydroxy-5-methyl-cis,cis-muconate <=> 2-Oxo-5-methyl-cis-muconate (R05389, EC 5.3.2.6). Catalysed by 4-oxalocrotonate tautomerase: MPQ_1047.
* 2-Oxoglutarate <=> L-Glutamate. L-Glutamate + NADP+ + H2O <=> 2-Oxoglutarate + Ammonia + NADPH + H+ (R00248, EC 1.4.1.13). Catalysed by glutamate synthase (NADPH) large chain: MPQ_2746; glutamate synthase (NADPH) small chain: gltD (MPQ_2747).
* 5'-Methylthioadenosine <=> S-Methyl-5-thio-D-ribose 1-phosphate. 5'-Methylthioadenosine + Orthophosphate <=> Adenine + S-Methyl-5-thio-D-ribose 1-phosphate (R01402, EC 2.4.2.28). Catalysed by purine-nucleoside/S-methyl-5'-thioadenosine phosphorylase / adenosine deaminase: MPQ_1706.
* S-Methyl-5-thio-D-ribose 1-phosphate <=> S-Methyl-5-thio-D-ribulose 1-phosphate (R04420, EC 5.3.1.23). Catalysed by methylthioribose-1-phosphate isomerase: MPQ_0892.
* 2-Hydroxy-3-keto-5-methylthiopentenyl-1-phosphate <=> 1,2-Dihydroxy-5-(methylthio)pent-1-en-3-one. 2-Hydroxy-3-keto-5-methylthiopentenyl-1-phosphate + H2O <=> 1,2-Dihydroxy-5-(methylthio)pent-1-en-3-one + Orthophosphate (R07394, EC 3.1.3.87). Catalysed by 2-hydroxy-3-keto-5-methylthiopentenyl-1-phosphate phosphatase: MPQ_1274.
* Cobyrinate <=> Cob(II)yrinate a,c diamide. Cobyrinate + 2 L-Glutamine + 2 ATP + 2 H2O <=> Cob(II)yrinate a,c diamide + 2 L-Glutamate + 2 ADP + 2 Orthophosphate (R05815, EC 6.3.5.11). Catalysed by cobyrinic acid a,c-diamide synthase: cobB (MPQ_0162).
* Geranylgeranyl diphosphate <=> Prephytoene diphosphate. 2 Geranylgeranyl diphosphate <=> Diphosphate + Prephytoene diphosphate (R02065, EC 2.5.1.32). Catalysed by 15-cis-phytoene synthase: MPQ_1494.
* Prephytoene diphosphate <=> 15-cis-Phytoene. Prephytoene diphosphate <=> Diphosphate + 15-cis-Phytoene (R04218, EC 2.5.1.32). Catalysed by 15-cis-phytoene synthase: MPQ_1494.
* 5-Aminopentanoate <=> 5-Oxopentanoate. 5-Aminopentanoate + 2-Oxoglutarate <=> 5-Oxopentanoate + L-Glutamate (R02274, EC 2.6.1.48). Catalysed by 4-aminobutyrate aminotransferase / (S)-3-amino-2-methylpropionate transaminase / 5-aminovalerate transaminase: gabT (MPQ_1273).
* Hydrogenobyrinate <=> Hydrogenobyrinate a,c diamide. Hydrogenobyrinate + 2 L-Glutamine + 2 ATP + 2 H2O <=> Hydrogenobyrinate a,c diamide + 2 Orthophosphate + 2 L-Glutamate + 2 ADP (R05224, EC 6.3.5.9). Catalysed by cobyrinic acid a,c-diamide synthase: cobB.
* Hydrogenobyrinate a,c diamide <=> Cob(II)yrinate a,c diamide. Hydrogenobyrinate a,c diamide + Cobalt ion + ATP + H2O <=> Cob(II)yrinate a,c diamide + Orthophosphate + ADP + H+ (R05227, EC 6.6.1.2). Catalysed by cobaltochelatase CobN: cobN (MPQ_0161).
* 2-Phosphoglycolate <=> Glycolate. 2-Phosphoglycolate + H2O <=> Glycolate + Orthophosphate (R01334, EC 3.1.3.18). Catalysed by phosphoglycolate phosphatase: gph (MPQ_1341), MPQ_1500, MPQ_2462.
* Uridine <=> alpha-D-Ribose 1-phosphate. Uridine + Orthophosphate <=> Uracil + alpha-D-Ribose 1-phosphate (R01876, EC 2.4.2.2). Catalysed by purine/pyrimidine-nucleoside phosphorylase: MPQ_1622.
* D-Ribulose 1-phosphate <=> Glycerone phosphate. D-Ribulose 1-phosphate <=> Glycerone phosphate + Glycolaldehyde (R12696, EC 4.1.2.17). Catalysed by L-fuculose-phosphate aldolase: MPQ_0893.
* Demethylmenaquinol <=> Menaquinol. Demethylmenaquinol + S-Adenosyl-L-methionine <=> Menaquinol + S-Adenosyl-L-homocysteine (R09736, EC 2.1.1.163). Catalysed by demethylmenaquinone methyltransferase / 2-methoxy-6-polyprenyl-1,4-benzoquinol methylase: MPQ_2021.
* UDP-glucose <=> UDP-glucuronate. UDP-glucose + H2O + 2 NAD+ <=> UDP-glucuronate + 2 NADH + 2 H+ (R00286, EC 1.1.1.22). Catalysed by UDPglucose 6-dehydrogenase: ugd (MPQ_1725).
* 3,4-Dihydroxy-L-phenylalanine <=> 4,5-seco-Dopa. 3,4-Dihydroxy-L-phenylalanine + Oxygen <=> 4,5-seco-Dopa (R08836, EC 1.13.11.-). Catalysed by 4,5-DOPA dioxygenase extradiol: MPQ_2721.
* Coproporphyrin III <=> Fe-coproporphyrin III. Fe-coproporphyrin III + 2 H+ <=> Coproporphyrin III + Fe2+ (R11329, EC 4.99.1.9). Catalysed by protoporphyrin/coproporphyrin ferrochelatase: hemH.
* (Z)-But-2-ene-1,2,3-tricarboxylate <=> (2S,3R)-3-Hydroxybutane-1,2,3-tricarboxylate. (2S,3R)-3-Hydroxybutane-1,2,3-tricarboxylate <=> (Z)-But-2-ene-1,2,3-tricarboxylate + H2O (R04425, EC 4.2.1.99). Catalysed by aconitate hydratase 2 / 2-methylisocitrate dehydratase: acnB.
* L-Leucine <=> 4-Methyl-2-oxopentanoate. L-Leucine + 2-Oxoglutarate <=> 4-Methyl-2-oxopentanoate + L-Glutamate (R01090, EC 2.6.1.42). Catalysed by branched-chain amino acid aminotransferase: MPQ_2095.
* Oxaloacetate <=> L-Aspartate. L-Aspartate + 2-Oxoglutarate <=> Oxaloacetate + L-Glutamate (R00355, EC 2.6.1.1). Catalysed by aspartate aminotransferase: MPQ_1336.
* Pyruvate <=> L-Alanine. L-Alanine + 2-Oxoglutarate <=> Pyruvate + L-Glutamate (R00258, EC 2.6.1.2). Catalysed by alanine-synthesizing transaminase: MPQ_0911.
* CO2 <=> Formylmethanofuran. Formylmethanofuran + 2 Oxidized ferredoxin + H2O <=> Methanofuran + 2 Reduced ferredoxin + CO2 + 2 H+ (R03015, EC 1.2.7.12). Catalysed by formylmethanofuran dehydrogenase subunit A: fwdA (MPQ_1570); formylmethanofuran dehydrogenase subunit B: fwdB (MPQ_1569); formylmethanofuran dehydrogenase subunit C: fwdC (MPQ_1572).
* Formylmethanofuran <=> 5-Formyl-5,6,7,8-tetrahydromethanopterin. Formylmethanofuran + 5,6,7,8-Tetrahydromethanopterin <=> Methanofuran + 5-Formyl-5,6,7,8-tetrahydromethanopterin (R03390, EC 2.3.1.101). Catalysed by formylmethanofuran--tetrahydromethanopterin N-formyltransferase: ftr (MPQ_1571).
* 5-Formyl-5,6,7,8-tetrahydromethanopterin <=> 5,10-Methenyltetrahydromethanopterin. 5,10-Methenyltetrahydromethanopterin + H2O <=> 5-Formyl-5,6,7,8-tetrahydromethanopterin + H+ (R03464, EC 3.5.4.27). Catalysed by methenyltetrahydromethanopterin cyclohydrolase: MPQ_1565.
* Anthraniloyl-CoA <=> 2-Methylquinolin-4-ol. Anthraniloyl-CoA + 2 Malonyl-CoA <=> 2-Methylquinolin-4-ol + 3 CO2 + 3 CoA (R12049, EC 2.3.1.-). Catalysed by acyl carrier protein: acpP (MPQ_1271), MPQ_1459.
* Indoleglycerol phosphate <=> Indole. Indoleglycerol phosphate <=> Indole + D-Glyceraldehyde 3-phosphate (R02340, EC 4.2.1.20). Catalysed by tryptophan synthase alpha chain: trpA; tryptophan synthase beta chain: trpB.
* Acetate <=> Acetyl-CoA. ATP + Acetate + CoA <=> AMP + Diphosphate + Acetyl-CoA (R00235, EC 6.2.1.1). Catalysed by acetyl-CoA synthetase: acs (MPQ_1644).
* L-Gulonate <=> L-Gulono-1,4-lactone. L-Gulono-1,4-lactone + H2O <=> L-Gulonate (R02933, EC 3.1.1.17). Catalysed by gluconolactonase: MPQ_0940.
* 5,10-Methylenetetrahydrofolate <=> 5-Methyltetrahydrofolate. 5-Methyltetrahydrofolate + NAD+ <=> 5,10-Methylenetetrahydrofolate + NADH + H+ (R07168, EC 1.5.1.54). Catalysed by methylenetetrahydrofolate reductase (NADH): metF (MPQ_0191).
* Thiamin monophosphate <=> Thiamine. Thiamin monophosphate + H2O <=> Thiamine + Orthophosphate (R02135, EC 3.1.3.1, 3.1.3.100). Catalysed by alkaline phosphatase: phoA; ribosome biogenesis GTPase / thiamine phosphate phosphatase: MPQ_1516.
* L-Threonine <=> 2-Oxobutanoate. L-Threonine <=> 2-Oxobutanoate + Ammonia (R00996, EC 4.3.1.19). Catalysed by threonine dehydratase: ilvA.
* 7,8-Dihydroneopterin 3'-triphosphate <=> 6-Pyruvoyltetrahydropterin. 7,8-Dihydroneopterin 3'-triphosphate <=> 6-Pyruvoyltetrahydropterin + Triphosphate (R04286, EC 4.2.3.12). Catalysed by 6-pyruvoyltetrahydropterin/6-carboxytetrahydropterin synthase: MPQ_1518.
* Ammonia <=> L-Glutamine. ATP + L-Glutamate + Ammonia <=> ADP + Orthophosphate + L-Glutamine (R00253, EC 6.3.1.2). Catalysed by glutamine synthetase: glnA (MPQ_0988), MPQ_2365, MPQ_2438.
* Ascorbate <=> L-Ascorbate 6-phosphate. Protein N(pi)-phospho-L-histidine + Ascorbate <=> Protein histidine + L-Ascorbate 6-phosphate (R07671, EC 2.7.1.194). Catalysed by ascorbate PTS system EIIA or EIIAB component: manX (MPQ_0209).
* L-Ribulose 5-phosphate <=> D-Xylulose 5-phosphate (R05850, EC 5.1.3.4). Catalysed by L-ribulose-5-phosphate 4-epimerase: araD (MPQ_0118).
* 1-Dephospho-KDO2-lipid A <=> 1-PEtN-KDO2-lipid A. Phosphatidylethanolamine + 1-Dephospho-KDO2-lipid A <=> Diacylglycerol + 1-PEtN-KDO2-lipid A (R12202, EC 2.7.8.43). Catalysed by lipid A ethanolaminephosphotransferase: MPQ_1331, MPQ_2049.
* 8-Amino-7-(carboxyamino)nonanoate <=> Dethiobiotin. 8-Amino-7-(carboxyamino)nonanoate + ATP <=> Dethiobiotin + ADP + Orthophosphate (R12934, EC 6.3.3.3). Catalysed by dethiobiotin synthetase: bioD.
* CDP-4-dehydro-6-deoxy-D-glucose <=> CDP-4-dehydro-3,6-dideoxy-D-glucose. CDP-4-dehydro-3,6-dideoxy-D-glucose + NAD+ + H2O <=> CDP-4-dehydro-6-deoxy-D-glucose + NADH + H+ (R03391, EC 1.17.1.1). Catalysed by CDP-4-dehydro-6-deoxyglucose reductase, E3: ubiB (MPQ_0030).
* CDP-4-dehydro-6-deoxy-D-glucose <=> CDP-4-dehydro-3,6-dideoxy-D-glucose. CDP-4-dehydro-3,6-dideoxy-D-glucose + NADP+ + H2O <=> CDP-4-dehydro-6-deoxy-D-glucose + NADPH + H+ (R03392, EC 1.17.1.1). Catalysed by CDP-4-dehydro-6-deoxyglucose reductase, E3: ubiB.
* GDP-mannose <=> GDP-4-dehydro-6-deoxy-D-mannose. GDP-mannose <=> GDP-4-dehydro-6-deoxy-D-mannose + H2O (R00888, EC 4.2.1.47). Catalysed by GDPmannose 4,6-dehydratase: gmd (MPQ_0112), MPQ_0116.
* 1D-myo-Inositol 3-phosphate <=> myo-Inositol. 1D-myo-Inositol 3-phosphate + H2O <=> myo-Inositol + Orthophosphate (R01187, EC 3.1.3.25). Catalysed by myo-inositol-1(or 4)-monophosphatase: suhB (MPQ_1846).
* (S)-Malate <=> Pyruvate + CO2. (S)-Malate + NADP+ <=> Pyruvate + CO2 + NADPH + H+ (R00216, EC 1.1.1.40). Catalysed by malate dehydrogenase (oxaloacetate-decarboxylating)(NADP+): sfcA (MPQ_2154).
* Sulfate <=> Adenylyl sulfate. ATP + Sulfate <=> Diphosphate + Adenylyl sulfate (R00529, EC 2.7.7.4). Catalysed by sulfate adenylyltransferase subunit 1: cysN (MPQ_1585); sulfate adenylyltransferase subunit 2: MPQ_1584.

This pathway is Metabolic pathways - Methylovorus sp. MP688.
KEGG pathway mep01100
